Pathway: Biosynthesis of amino acids - Candidatus Pseudomonas adelgestsugas
KEGG pathway pade01230
Organism: Candidatus Pseudomonas adelgestsugas (Prokaryotes > Bacteria > other Gammaproteobacteria > Pseudomonas)
Genes are placed on KEGG's reference pathway by orthology. The organism may not use every step.
Class: Pathway map

This map presents a modular architecture of the biosynthesis pathways of twenty amino acids, which may be viewed as consisting of the core part and its extensions. The core part is the KEGG module for conversion of three-carbon compounds from glyceraldehyde-3P to pyruvate, together with the pathways around serine and glycine. This KEGG module is the most conserved one in the KEGG MODULE database and is found in almost all the completely sequenced genomes. The extensions are the pathways containing the reaction modules RM001, RM033, RM032, and RM002 for biosynthesis of branched-chain amino acids (left) and basic amino acids (bottom), and the pathways for biosynthesis of histidine and aromatic amino acids (top right). It is interesting to note that the so-called essential amino acids that cannot be synthesized in human and other organisms generally appear in these extensions. Furthermore, the bottom extension of basic amino acids appears to be most divergent containing multiple pathways for lysine biosynthesis and multiple gene sets for arginine biosynthesis.

Shikimate pathway, phosphoenolpyruvate + erythrose-4P => chorismate (module M00022, complete in this genome):
1. Phosphoenolpyruvate + D-Erythrose 4-phosphate => 2-Dehydro-3-deoxy-D-arabino-heptonate 7-phosphate. Phosphoenolpyruvate + D-Erythrose 4-phosphate + H2O <=> 2-Dehydro-3-deoxy-D-arabino-heptonate 7-phosphate + Orthophosphate (R01826, EC 2.5.1.54). Catalysed by 3-deoxy-7-phosphoheptulonate synthase: aroF (C3B55_00683).
2. 2-Dehydro-3-deoxy-D-arabino-heptonate 7-phosphate => 3-Dehydroquinate. 2-Dehydro-3-deoxy-D-arabino-heptonate 7-phosphate <=> 3-Dehydroquinate + Orthophosphate (R03083, EC 4.2.3.4). Catalysed by 3-dehydroquinate synthase: aroB (C3B55_00187).
3. 3-Dehydroquinate => 3-Dehydroshikimate. 3-Dehydroquinate <=> 3-Dehydroshikimate + H2O (R03084, EC 4.2.1.10). Catalysed by 3-dehydroquinate dehydratase II: aroQ (C3B55_00252).
4. 3-Dehydroshikimate => Shikimate. Shikimate + NADP+ <=> 3-Dehydroshikimate + NADPH + H+ (R02413, EC 1.1.1.25). Catalysed by shikimate dehydrogenase: aroE (C3B55_01005).
5. Shikimate => Shikimate 3-phosphate. ATP + Shikimate <=> ADP + Shikimate 3-phosphate (R02412, EC 2.7.1.71). Catalysed by shikimate kinase: aroK (C3B55_00186).
6. Shikimate 3-phosphate => 5-O-(1-Carboxyvinyl)-3-phosphoshikimate. Phosphoenolpyruvate + Shikimate 3-phosphate <=> Orthophosphate + 5-O-(1-Carboxyvinyl)-3-phosphoshikimate (R03460, EC 2.5.1.19). Catalysed by 3-phosphoshikimate 1-carboxyvinyltransferase: aroA (C3B55_00472).
7. 5-O-(1-Carboxyvinyl)-3-phosphoshikimate => Chorismate. 5-O-(1-Carboxyvinyl)-3-phosphoshikimate <=> Chorismate + Orthophosphate (R01714, EC 4.2.3.5). Catalysed by chorismate synthase: aroC (C3B55_00816).

Glycolysis, core module involving three-carbon compounds (module M00002, complete in this genome):
1. Glycerone phosphate <=> D-Glyceraldehyde 3-phosphate. D-Glyceraldehyde 3-phosphate <=> Glycerone phosphate (R01015, EC 5.3.1.1). Catalysed by triosephosphate isomerase (TIM): tpiA (C3B55_00368).
2. D-Glyceraldehyde 3-phosphate <=> 3-Phospho-D-glyceroyl phosphate. D-Glyceraldehyde 3-phosphate + Orthophosphate + NAD+ <=> 3-Phospho-D-glyceroyl phosphate + NADH + H+ (R01061, EC 1.2.1.12). Catalysed by glyceraldehyde 3-phosphate dehydrogenase (phosphorylating): gap (C3B55_00712).
3. 3-Phospho-D-glyceroyl phosphate <=> 3-Phospho-D-glycerate. ATP + 3-Phospho-D-glycerate <=> ADP + 3-Phospho-D-glyceroyl phosphate (R01512, EC 2.7.2.3). Catalysed by phosphoglycerate kinase: pgk (C3B55_00103).
4. 3-Phospho-D-glycerate <=> 2-Phospho-D-glycerate. 2-Phospho-D-glycerate <=> 3-Phospho-D-glycerate (R01518, EC 5.4.2.12). Catalysed by 2,3-bisphosphoglycerate-independent phosphoglycerate mutase: gpmI (C3B55_00164).
5. 2-Phospho-D-glycerate <=> Phosphoenolpyruvate. 2-Phospho-D-glycerate <=> Phosphoenolpyruvate + H2O (R00658, EC 4.2.1.11). Catalysed by enolase 1/2/3: eno (C3B55_00752).
6. Phosphoenolpyruvate => Pyruvate. ATP + Pyruvate <=> ADP + Phosphoenolpyruvate (R00200, EC 2.7.1.40). Catalysed by pyruvate kinase: pykA (C3B55_00925).

Threonine biosynthesis, aspartate => homoserine => threonine (module M00018, complete in this genome):
1. L-Aspartate => 4-Phospho-L-aspartate. ATP + L-Aspartate <=> ADP + 4-Phospho-L-aspartate (R00480, EC 2.7.2.4). Catalysed by aspartate kinase: lysC (C3B55_00891).
2. 4-Phospho-L-aspartate => L-Aspartate 4-semialdehyde. L-Aspartate 4-semialdehyde + Orthophosphate + NADP+ <=> 4-Phospho-L-aspartate + NADPH + H+ (R02291, EC 1.2.1.11). Catalysed by aspartate-semialdehyde dehydrogenase: asd (C3B55_00803).
3. L-Aspartate 4-semialdehyde => L-Homoserine. L-Homoserine + NAD+ <=> L-Aspartate 4-semialdehyde + NADH + H+ (R01773, EC 1.1.1.3). Catalysed by homoserine dehydrogenase: hom (C3B55_00938). Alternatively: L-Homoserine + NADP+ <=> L-Aspartate 4-semialdehyde + NADPH + H+ (R01775, EC 1.1.1.3). Catalysed by homoserine dehydrogenase: hom.
4. L-Homoserine => O-Phospho-L-homoserine. ATP + L-Homoserine <=> ADP + O-Phospho-L-homoserine (R01771, EC 2.7.1.39). Catalysed by homoserine kinase type II: thrB (C3B55_00995).
5. O-Phospho-L-homoserine => L-Threonine. O-Phospho-L-homoserine + H2O <=> L-Threonine + Orthophosphate (R01466, EC 4.2.3.1). Catalysed by threonine synthase: thrC (C3B55_00937).

Phenylalanine biosynthesis, chorismate => phenylpyruvate => phenylalanine (module M00024, complete in this genome):
1. Chorismate <=> Prephenate (R01715, EC 5.4.99.5). Catalysed by chorismate mutase / prephenate dehydratase: pheA (C3B55_00696).
2. Prephenate => Phenylpyruvate. Prephenate <=> Phenylpyruvate + H2O + CO2 (R01373, EC 4.2.1.51). Catalysed by chorismate mutase / prephenate dehydratase: pheA.
3. Phenylpyruvate => L-Phenylalanine. L-Phenylalanine + 2-Oxoglutarate <=> Phenylpyruvate + L-Glutamate (R00694, EC 2.6.1.1, 2.6.1.57, 2.6.1.9). Catalysed by aspartate aminotransferase: aspC (C3B55_00831); histidinol-phosphate aminotransferase: hisC (C3B55_00511); aromatic-amino-acid transaminase: tyrB (C3B55_00808).

Tyrosine biosynthesis, chorismate => arogenate => tyrosine (module M00040, complete in this genome):
1. Chorismate => Prephenate. Reaction R01715 (pheA), as in step 1 of module M00024.
2. Prephenate => L-Arogenate. Oxaloacetate + L-Arogenate <=> L-Aspartate + Prephenate (R01731, EC 2.6.1.57). Catalysed by aromatic-amino-acid transaminase: tyrB.
3. L-Arogenate => L-Tyrosine. L-Arogenate + NAD+ <=> L-Tyrosine + CO2 + NADH + H+ (R00732, EC 1.3.1.43). Catalysed by cyclohexadieny/prephenate dehydrogenase: C3B55_00694.

Citrate cycle, first carbon oxidation, oxaloacetate => 2-oxoglutarate (module M00010, complete in this genome):
1. Oxaloacetate + Acetyl-CoA => Citrate. Citrate + CoA <=> Acetyl-CoA + H2O + Oxaloacetate (R00351, EC 2.3.3.1). Catalysed by citrate synthase: gltA (C3B55_00666).
2. Citrate => Isocitrate. Citrate <=> cis-Aconitate + H2O (R01325, EC 4.2.1.3). Catalysed by aconitate hydratase 2 / 2-methylisocitrate dehydratase: acnB (C3B55_00620). Then: Isocitrate <=> cis-Aconitate + H2O (R01900, EC 4.2.1.3). Catalysed by aconitate hydratase 2 / 2-methylisocitrate dehydratase: acnB. Alternatively: Citrate <=> Isocitrate (R01324, EC 4.2.1.3). Catalysed by aconitate hydratase 2 / 2-methylisocitrate dehydratase: acnB.
3. Isocitrate => 2-Oxoglutarate. Isocitrate + NADP+ <=> Oxalosuccinate + NADPH + H+ (R01899, EC 1.1.1.42). Catalysed by isocitrate dehydrogenase: icd (C3B55_00451). Then: Oxalosuccinate <=> 2-Oxoglutarate + CO2 (R00268, EC 1.1.1.42). Catalysed by isocitrate dehydrogenase: icd. Alternatively: Isocitrate + NADP+ <=> 2-Oxoglutarate + CO2 + NADPH + H+ (R00267, EC 1.1.1.42). Catalysed by isocitrate dehydrogenase: icd.

Lysine biosynthesis, succinyl-DAP pathway, aspartate => lysine (module M00016, partly present):
1. L-Aspartate => 4-Phospho-L-aspartate. Reaction R00480 (lysC), as in step 1 of module M00018.
2. 4-Phospho-L-aspartate => L-Aspartate 4-semialdehyde. Reaction R02291 (asd), as in step 2 of module M00018.
3. L-Aspartate 4-semialdehyde => (2S,4S)-4-Hydroxy-2,3,4,5-tetrahydrodipicolinate. L-Aspartate 4-semialdehyde + Pyruvate <=> (2S,4S)-4-Hydroxy-2,3,4,5-tetrahydrodipicolinate + H2O (R10147, EC 4.3.3.7). Catalysed by 4-hydroxy-tetrahydrodipicolinate synthase: dapA (C3B55_00725).
4. (2S,4S)-4-Hydroxy-2,3,4,5-tetrahydrodipicolinate => 2,3,4,5-Tetrahydrodipicolinate. 2,3,4,5-Tetrahydrodipicolinate + NAD+ + H2O <=> (2S,4S)-4-Hydroxy-2,3,4,5-tetrahydrodipicolinate + NADH + H+ (R04198, EC 1.17.1.8). Catalysed by 4-hydroxy-tetrahydrodipicolinate reductase: dapB (C3B55_00360). Alternatively: 2,3,4,5-Tetrahydrodipicolinate + NADP+ + H2O <=> (2S,4S)-4-Hydroxy-2,3,4,5-tetrahydrodipicolinate + NADPH + H+ (R04199, EC 1.17.1.8). Catalysed by 4-hydroxy-tetrahydrodipicolinate reductase: dapB.
5. 2,3,4,5-Tetrahydrodipicolinate => N-Succinyl-2-L-amino-6-oxoheptanedioate. Succinyl-CoA + 2,3,4,5-Tetrahydrodipicolinate + H2O <=> CoA + N-Succinyl-2-L-amino-6-oxoheptanedioate (R04365, EC 2.3.1.117). Catalysed by 2,3,4,5-tetrahydropyridine-2,6-dicarboxylate N-succinyltransferase: dapD (C3B55_00493).
6. N-Succinyl-2-L-amino-6-oxoheptanedioate => N-Succinyl-LL-2,6-diaminoheptanedioate. Reaction R04475. No gene is listed for this step.
7. N-Succinyl-LL-2,6-diaminoheptanedioate => LL-2,6-Diaminoheptanedioate. N-Succinyl-LL-2,6-diaminoheptanedioate + H2O <=> Succinate + LL-2,6-Diaminoheptanedioate (R02734, EC 3.5.1.18). Catalysed by succinyl-diaminopimelate desuccinylase: dapE (C3B55_00495).
8. LL-2,6-Diaminoheptanedioate <=> meso-2,6-Diaminoheptanedioate (R02735, EC 5.1.1.7). Catalysed by diaminopimelate epimerase: dapF (C3B55_00036).
9. meso-2,6-Diaminoheptanedioate => L-Lysine. meso-2,6-Diaminoheptanedioate <=> L-Lysine + CO2 (R00451, EC 4.1.1.20). Catalysed by diaminopimelate decarboxylase: lysA (C3B55_00037).

Histidine biosynthesis, PRPP => histidine (module M00026, partly present):
1. 5-Phospho-alpha-D-ribose 1-diphosphate => 1-(5-Phospho-D-ribosyl)-ATP. 1-(5-Phospho-D-ribosyl)-ATP + Diphosphate <=> ATP + 5-Phospho-alpha-D-ribose 1-diphosphate (R01071, EC 2.4.2.17). Catalysed by ATP phosphoribosyltransferase: hisG (C3B55_00513); ATP phosphoribosyltransferase regulatory subunit: hisZ (C3B55_00232).
2. 1-(5-Phospho-D-ribosyl)-ATP => Phosphoribosyl-AMP. 1-(5-Phospho-D-ribosyl)-ATP + H2O <=> Phosphoribosyl-AMP + Diphosphate (R04035, EC 3.6.1.31). Catalysed by phosphoribosyl-ATP pyrophosphohydrolase: hisE (C3B55_00175).
3. Phosphoribosyl-AMP => 5-(5-Phospho-D-ribosylaminoformimino)-1-(5-phosphoribosyl)-imidazole-4-carboxamide. Phosphoribosyl-AMP + H2O <=> 5-(5-Phospho-D-ribosylaminoformimino)-1-(5-phosphoribosyl)-imidazole-4-carboxamide (R04037, EC 3.5.4.19). Catalysed by phosphoribosyl-AMP cyclohydrolase: C3B55_00176.
4. 5-(5-Phospho-D-ribosylaminoformimino)-1-(5-phosphoribosyl)-imidazole-4-carboxamide <=> N-(5'-Phospho-D-1'-ribulosylformimino)-5-amino-1-(5''-phospho-D-ribosyl)-4-imidazolecarboxamide (R04640, EC 5.3.1.16). Catalysed by phosphoribosylformimino-5-aminoimidazole carboxamide ribotide isomerase: hisA (C3B55_00161).
5. N-(5'-Phospho-D-1'-ribulosylformimino)-5-amino-1-(5''-phospho-D-ribosyl)-4-imidazolecarboxamide => D-erythro-1-(Imidazol-4-yl)glycerol 3-phosphate. N-(5'-Phospho-D-1'-ribulosylformimino)-5-amino-1-(5''-phospho-D-ribosyl)-4-imidazolecarboxamide + L-Glutamine <=> D-erythro-1-(Imidazol-4-yl)glycerol 3-phosphate + 1-(5'-Phosphoribosyl)-5-amino-4-imidazolecarboxamide + L-Glutamate (R04558, EC 4.3.2.10). Catalysed by imidazole glycerol-phosphate synthase subunit HisF: hisF (C3B55_00162); imidazole glycerol-phosphate synthase subunit HisH: hisH1 (C3B55_00160).
6. D-erythro-1-(Imidazol-4-yl)glycerol 3-phosphate => 3-(Imidazol-4-yl)-2-oxopropyl phosphate. D-erythro-1-(Imidazol-4-yl)glycerol 3-phosphate <=> 3-(Imidazol-4-yl)-2-oxopropyl phosphate + H2O (R03457, EC 4.2.1.19). Catalysed by imidazoleglycerol-phosphate dehydratase: hisB (C3B55_00159).
7. 3-(Imidazol-4-yl)-2-oxopropyl phosphate => L-Histidinol phosphate. L-Histidinol phosphate + 2-Oxoglutarate <=> 3-(Imidazol-4-yl)-2-oxopropyl phosphate + L-Glutamate (R03243, EC 2.6.1.9). Catalysed by histidinol-phosphate aminotransferase: hisC.
8. L-Histidinol phosphate => L-Histidinol. Reaction R03013. No gene is listed for this step.
9. L-Histidinol => L-Histidinal. L-Histidinol + NAD+ <=> L-Histidinal + NADH + H+ (R03012, EC 1.1.1.23). Catalysed by histidinol dehydrogenase: hisD (C3B55_00512).
10. L-Histidinal => L-Histidine. L-Histidinal + H2O + NAD+ <=> L-Histidine + NADH + H+ (R01163, EC 1.1.1.23). Catalysed by histidinol dehydrogenase: hisD.

Methionine biosynthesis, aspartate => homoserine => methionine (module M00017, partly present):
1. L-Aspartate => 4-Phospho-L-aspartate. Reaction R00480 (lysC), as in step 1 of module M00018.
2. 4-Phospho-L-aspartate => L-Aspartate 4-semialdehyde. Reaction R02291 (asd), as in step 2 of module M00018.
3. L-Aspartate 4-semialdehyde => L-Homoserine. Reaction R01773 (hom), as in step 3 of module M00018. Alternatively: Reaction R01775 (hom), as in step 3 of module M00018.
4. L-Homoserine => O-Succinyl-L-homoserine. Succinyl-CoA + L-Homoserine <=> CoA + O-Succinyl-L-homoserine (R01777, EC 2.3.1.46). Catalysed by homoserine O-acetyltransferase/O-succinyltransferase: metX (C3B55_00084).
5. O-Succinyl-L-homoserine => L-Cystathionine. Reaction R03260. No gene is listed for this step.
6. From the product of step 3: L-Homoserine => O-Phospho-L-homoserine. Reaction R01771 (thrB), as in step 4 of module M00018.
7. O-Phospho-L-homoserine => L-Cystathionine. Reaction R13363. No gene is listed for this step.
8. L-Cystathionine => L-Homocysteine. Reaction R01286. No gene is listed for this step.
9. L-Homocysteine => L-Methionine. 5-Methyltetrahydropteroyltri-L-glutamate + L-Homocysteine <=> Tetrahydropteroyltri-L-glutamate + L-Methionine (R04405, EC 2.1.1.14). Catalysed by 5-methyltetrahydropteroyltriglutamate--homocysteine methyltransferase: metE (C3B55_00502).

Tryptophan biosynthesis, chorismate => tryptophan (module M00023, partly present):
1. Chorismate => Anthranilate. Reaction R00985 or R00986. No gene is listed for this step.
2. Anthranilate => N-(5-Phospho-D-ribosyl)anthranilate. N-(5-Phospho-D-ribosyl)anthranilate + Diphosphate <=> Anthranilate + 5-Phospho-alpha-D-ribose 1-diphosphate (R01073, EC 2.4.2.18). Catalysed by anthranilate phosphoribosyltransferase: trpD (C3B55_00123).
3. N-(5-Phospho-D-ribosyl)anthranilate <=> 1-(2-Carboxyphenylamino)-1-deoxy-D-ribulose 5-phosphate (R03509, EC 5.3.1.24). Catalysed by phosphoribosylanthranilate isomerase: trpF (C3B55_00802).
4. 1-(2-Carboxyphenylamino)-1-deoxy-D-ribulose 5-phosphate => Indoleglycerol phosphate. 1-(2-Carboxyphenylamino)-1-deoxy-D-ribulose 5-phosphate <=> Indoleglycerol phosphate + CO2 + H2O (R03508, EC 4.1.1.48). Catalysed by indole-3-glycerol phosphate synthase: trpC (C3B55_00124).
5. Indoleglycerol phosphate => L-Tryptophan. L-Serine + Indoleglycerol phosphate <=> L-Tryptophan + D-Glyceraldehyde 3-phosphate + H2O (R02722, EC 4.2.1.20). Catalysed by tryptophan synthase alpha chain: trpA (C3B55_01003); tryptophan synthase beta chain: trpB (C3B55_01002).

Pentose phosphate pathway, non-oxidative phase, fructose-6P => ribose-5P (module M00007, partly present):
1. D-Fructose 6-phosphate + D-Glyceraldehyde 3-phosphate <=> D-Erythrose 4-phosphate + D-Xylulose 5-phosphate (R01067, EC 2.2.1.1). Catalysed by transketolase: tktA (C3B55_00101).
2. D-Erythrose 4-phosphate + D-Fructose 6-phosphate <=> Sedoheptulose 7-phosphate + D-Glyceraldehyde 3-phosphate. Reaction R08575. No gene is listed for this step.
3. Sedoheptulose 7-phosphate + D-Glyceraldehyde 3-phosphate <=> D-Ribose 5-phosphate + D-Xylulose 5-phosphate (R01641, EC 2.2.1.1). Catalysed by transketolase: tktA.
4. D-Xylulose 5-phosphate <=> D-Ribulose 5-phosphate. D-Ribulose 5-phosphate <=> D-Xylulose 5-phosphate (R01529, EC 5.1.3.1). Catalysed by ribulose-phosphate 3-epimerase: rpe (C3B55_00121).
5. D-Ribulose 5-phosphate <=> D-Ribose 5-phosphate. D-Ribose 5-phosphate <=> D-Ribulose 5-phosphate (R01056, EC 5.3.1.6). Catalysed by ribose 5-phosphate isomerase A: rpiA (C3B55_00063).

Tyrosine biosynthesis, chorismate => HPP => tyrosine (module M00025, partly present):
1. Chorismate => Prephenate. Reaction R01715 (pheA), as in step 1 of module M00024.
2. Prephenate => 3-(4-Hydroxyphenyl)pyruvate. Prephenate + NAD+ <=> 3-(4-Hydroxyphenyl)pyruvate + CO2 + NADH + H+ (R01728, EC 1.3.1.12). Catalysed by cyclohexadieny/prephenate dehydrogenase: C3B55_00694.
3. 3-(4-Hydroxyphenyl)pyruvate => L-Tyrosine. L-Tyrosine + 2-Oxoglutarate <=> 3-(4-Hydroxyphenyl)pyruvate + L-Glutamate (R00734, EC 2.6.1.1, 2.6.1.57, 2.6.1.9). Catalysed by aspartate aminotransferase: aspC; histidinol-phosphate aminotransferase: hisC; aromatic-amino-acid transaminase: tyrB.

Further reactions:
- Pyruvate => (S)-2-Acetolactate. (S)-2-Acetolactate + CO2 <=> 2 Pyruvate (R00226, EC 2.2.1.6). Catalysed by acetolactate synthase I/II/III large subunit: ilvI (C3B55_00388).
- 2-Oxobutanoate => (S)-2-Aceto-2-hydroxybutanoate. Pyruvate + 2-Oxobutanoate <=> (S)-2-Aceto-2-hydroxybutanoate + CO2 (R08648, EC 2.2.1.6). Catalysed by acetolactate synthase I/II/III large subunit: ilvI.
- L-Methionine => S-Adenosyl-L-methionine. Orthophosphate + Diphosphate + S-Adenosyl-L-methionine <=> ATP + L-Methionine + H2O (R00177, EC 2.5.1.6). Catalysed by S-adenosylmethionine synthetase: metK (C3B55_00100).
- D-Fructose 1,6-bisphosphate <=> D-Glyceraldehyde 3-phosphate. D-Fructose 1,6-bisphosphate <=> Glycerone phosphate + D-Glyceraldehyde 3-phosphate (R01068, EC 4.1.2.13). Catalysed by fructose-bisphosphate aldolase, class II: fda (C3B55_00104).
- (S)-1-Pyrroline-5-carboxylate => L-Proline. L-Proline + NADP+ <=> (S)-1-Pyrroline-5-carboxylate + NADPH + H+ (R01251, EC 1.5.1.2). Catalysed by pyrroline-5-carboxylate reductase: proC (C3B55_00086).
- 3-Phosphonooxypyruvate <=> O-Phospho-L-serine. O-Phospho-L-serine + 2-Oxoglutarate <=> 3-Phosphonooxypyruvate + L-Glutamate (R04173, EC 2.6.1.52). Catalysed by phosphoserine aminotransferase: serC (C3B55_00697).
- L-Arogenate => L-Phenylalanine. L-Arogenate <=> L-Phenylalanine + H2O + CO2 (R00691, EC 4.2.1.51). Catalysed by chorismate mutase / prephenate dehydratase: pheA.
- L-Serine => O-Acetyl-L-serine. L-Serine + Acetyl-CoA <=> O-Acetyl-L-serine + CoA (R00586, EC 2.3.1.30). Catalysed by serine O-acetyltransferase: cysE (C3B55_00143).
- D-Ribose 5-phosphate => 5-Phospho-alpha-D-ribose 1-diphosphate. ATP + D-Ribose 5-phosphate <=> AMP + 5-Phospho-alpha-D-ribose 1-diphosphate (R01049, EC 2.7.6.1). Catalysed by ribose-phosphate pyrophosphokinase: prs (C3B55_00403).
- Pyruvate => Oxaloacetate. ATP + Pyruvate + HCO3- <=> ADP + Orthophosphate + Oxaloacetate (R00344, EC 6.4.1.1). Catalysed by pyruvate carboxylase subunit A: cfiB (C3B55_00018); pyruvate carboxylase subunit B: cfiA (C3B55_00019).
- L-Aspartate <=> Oxaloacetate. L-Aspartate + 2-Oxoglutarate <=> Oxaloacetate + L-Glutamate (R00355, EC 2.6.1.1). Catalysed by aspartate aminotransferase: aspC.
- L-Glutamate => L-Glutamine. ATP + L-Glutamate + Ammonia <=> ADP + Orthophosphate + L-Glutamine (R00253, EC 6.3.1.2). Catalysed by glutamine synthetase: glnA (C3B55_00168).
- Glycine <=> L-Serine. 5,10-Methylenetetrahydrofolate + Glycine + H2O <=> Tetrahydrofolate + L-Serine (R00945, EC 2.1.2.1). Catalysed by glycine hydroxymethyltransferase: glyA2 (C3B55_00349).
- (S)-1-Pyrroline-5-carboxylate => L-Proline. L-Proline + NAD+ <=> (S)-1-Pyrroline-5-carboxylate + NADH + H+ (R01248, EC 1.5.1.2). Catalysed by pyrroline-5-carboxylate reductase: proC.
- O-Acetyl-L-serine => S-Sulfo-L-cysteine. O-Acetyl-L-serine + Thiosulfate <=> S-Sulfo-L-cysteine + Acetate (R03132, EC 2.5.1.144). Catalysed by S-sulfo-L-cysteine synthase (O-acetyl-L-serine-dependent): cysM (C3B55_00837).
- L-Histidinol => L-Histidine. L-Histidinol + 2 NAD+ + H2O <=> L-Histidine + 2 NADH + 2 H+ (R01158, EC 1.1.1.23). Catalysed by histidinol dehydrogenase: hisD.

Modules complete in this genome:
- Shikimate pathway, phosphoenolpyruvate + erythrose-4P => chorismate (M00022)
- Phenylalanine biosynthesis, chorismate => phenylpyruvate => phenylalanine (M00024)
- Tyrosine biosynthesis, chorismate => arogenate => tyrosine (M00040)
- Citrate cycle, first carbon oxidation, oxaloacetate => 2-oxoglutarate (M00010)
- Glycolysis, core module involving three-carbon compounds (M00002)
- PRPP biosynthesis, ribose-5P => PRPP (M00005)
- Threonine biosynthesis, aspartate => homoserine => threonine (M00018)
